One subsystem of 1247414.3 (emmamglass/PATHGENN), a genome-scale metabolic model of Neisseria gonorrhoeae NG-k51.05: 3 reactions and 4 genes.
The model file names no subsystems; reactions are grouped by the subsystem or pathway that their identifiers have in BiGG, VMH, KEGG or MetaCyc, so a group may be only a fragment of its pathway.
Identifiers like ngo:NGO1028 are KEGG genes, often of other species, which seem to stand in for this genome's matching genes.

1. 1-deoxy-1-imino-D-erythrose 4-phosphate synthase, EC 2.2.1.1
   Aminofructose 6-phosphate + ribose-5-phosphate <=> Iminoerythrose 4-phosphate + Sedoheptulose7-phosphate  (cytosol)
   Genes: ngo:NGO1028

2. rxn04448, EC 4.2.1.144
   AminoDHS => AHBA + H2O + H+  (cytosol)
   Genes: clb:Clo1100_3310 or ccz:CCALI_00632

3. R09854
   Isobutyryl-CoA + N-desmethyl-4,5-desepoxy-maytansinol <=> N-demethyl--4,5-desepoxy-ansamitocin P-3 + CoA  (cytosol)
   Genes: apre:CNX65_16235

Genes: ngo:NGO1028, clb:Clo1100_3310, ccz:CCALI_00632, apre:CNX65_16235

Subsystem: Biosynthesis of ansamycins